One subsystem of Path2Models BMID000000142349, a genome-scale metabolic model of Eubacterium siraeum 70/3: 4 reactions and 6 genes.
The model assigns no subsystems; reactions are grouped by the KEGG pathway of their KEGG reaction, so a group may be only a fragment of its pathway. Arrows are two-way because the pipeline did not curate directions.

reaction | equation | compartment | EC | gene rule | PMID
R03898 | H2O + citraconate(2-) ⇌ D-erythro-3-methylmalate(2-) | intracellular | 4.2.1.35 | EUS_00550 | -
(2R,3S)-3-methylmalate:NAD+ oxidoreductase | NADH(2-) + CO(2) + 2-oxobutanoate ⇌ D-erythro-3-methylmalate(2-) + NAD(+) | intracellular | 1.1.1.85, 1.1.1.n5 | EUS_00590 | -
(R)-2-Methylmalate hydro-lyase | H2O + citraconate(2-) ⇌ D-citramalate(2-) | intracellular | 4.2.1.35 | EUS_00550 | -
pyruvate:pyruvate acetaldehydetransferase (decarboxylating) | H(+) + 2 pyruvate ⇌ CO(2) + 2-acetyllactate | intracellular | 2.2.1.6, 4.1.3.18 | EUS_00530 or EUS_00540 or EUS_04100 or EUS_04110 | -

Subsystem: C5-Branched dibasic acid metabolism